AOryzifermentans (Anna-cell/mimeco): 3-chlorocatechol degradation I (ortho)
Organism: an organism or community that the file does not name
3 reactions and 5 genes.

reaction | equation | compartment | EC | gene rule | PMID
3-oxoadipate:NAD+ oxidoreductase | H+ + NADH + Maleylacetate => NAD + 3-Oxoadipate | cytosol | 1.3.1.32 | WP_006116615.1 or WP_063353568.1 or WP_089179393.1 or WP_089179402.1 or WP_089179531.1 | -
3-oxoadipate:NADP+ oxidoreductase | H+ + NADPH + Maleylacetate => NADP + 3-Oxoadipate | cytosol | 1.3.1.32 | WP_006116615.1 or WP_063353568.1 or WP_089179393.1 or WP_089179402.1 or WP_089179531.1 | -
maleylacetate reductase | H+ + NADH + 5-Methylmaleylacetate => NAD + 2-Methyl-3-oxoadipate | cytosol | 1.3.1.32 | WP_006116615.1 or WP_063353568.1 or WP_089179393.1 or WP_089179402.1 or WP_089179531.1 | -

Genes: WP_006116615.1, WP_063353568.1, WP_089179393.1, WP_089179402.1, WP_089179531.1